Diacylglycerol kinase gamma (gene DGKG, UniProt P49619, HMDBP00225, locus 3q27.2-q27.3); also called DAG kinase gamma, DGK-gamma, Diglyceride kinase gamma (part 7 of 13)

Organism: Homo sapiens

Associated metabolites:
PA(20:4(5Z,8Z,10E,14Z)-OH(12S)/20:1(11Z)); PA(20:4(5Z,8Z,10E,14Z)-OH(12S)/20:2(11Z,14Z)); PA(20:4(5Z,8Z,10E,14Z)-OH(12S)/20:3(5Z,8Z,11Z)); PA(20:4(5Z,8Z,10E,14Z)-OH(12S)/20:3(8Z,11Z,14Z)); PA(20:4(5Z,8Z,10E,14Z)-OH(12S)/20:4(5Z,8Z,11Z,14Z)); PA(20:4(5Z,8Z,10E,14Z)-OH(12S)/20:4(8Z,11Z,14Z,17Z)); PA(20:4(5Z,8Z,10E,14Z)-OH(12S)/20:5(5Z,8Z,11Z,14Z,17Z)); PA(20:4(5Z,8Z,10E,14Z)-OH(12S)/21:0); PA(20:4(5Z,8Z,10E,14Z)-OH(12S)/22:0); PA(20:4(5Z,8Z,10E,14Z)-OH(12S)/22:1(13Z)); PA(20:4(5Z,8Z,10E,14Z)-OH(12S)/22:2(13Z,16Z)); PA(20:4(5Z,8Z,10E,14Z)-OH(12S)/22:4(7Z,10Z,13Z,16Z)); PA(20:4(5Z,8Z,10E,14Z)-OH(12S)/22:5(4Z,7Z,10Z,13Z,16Z)); PA(20:4(5Z,8Z,10E,14Z)-OH(12S)/22:5(7Z,10Z,13Z,16Z,19Z)); PA(20:4(5Z,8Z,10E,14Z)-OH(12S)/22:6(4Z,7Z,10Z,13Z,16Z,19Z)); PA(20:4(5Z,8Z,10E,14Z)-OH(12S)/24:0); PA(20:4(5Z,8Z,10E,14Z)-OH(12S)/24:1(15Z)); PA(20:4(5Z,8Z,10E,14Z)-OH(12S)/2:0); PA(20:4(5Z,8Z,10E,14Z)-OH(12S)/8:0); PA(20:4(5Z,8Z,10E,14Z)-OH(12S)/a-13:0); PA(20:4(5Z,8Z,10E,14Z)-OH(12S)/a-15:0); PA(20:4(5Z,8Z,10E,14Z)-OH(12S)/a-17:0); PA(20:4(5Z,8Z,10E,14Z)-OH(12S)/a-21:0); PA(20:4(5Z,8Z,10E,14Z)-OH(12S)/a-25:0); PA(20:4(5Z,8Z,10E,14Z)-OH(12S)/i-12:0); PA(20:4(5Z,8Z,10E,14Z)-OH(12S)/i-13:0); PA(20:4(5Z,8Z,10E,14Z)-OH(12S)/i-14:0); PA(20:4(5Z,8Z,10E,14Z)-OH(12S)/i-15:0); PA(20:4(5Z,8Z,10E,14Z)-OH(12S)/i-16:0); PA(20:4(5Z,8Z,10E,14Z)-OH(12S)/i-17:0); PA(20:4(5Z,8Z,10E,14Z)-OH(12S)/i-18:0); PA(20:4(5Z,8Z,10E,14Z)-OH(12S)/i-19:0); PA(20:4(5Z,8Z,10E,14Z)-OH(12S)/i-20:0); PA(20:4(5Z,8Z,10E,14Z)-OH(12S)/i-21:0); PA(20:4(5Z,8Z,10E,14Z)-OH(12S)/i-22:0); PA(20:4(5Z,8Z,10E,14Z)-OH(12S)/i-24:0); PA(20:4(5Z,8Z,10E,14Z)-OH(12S)/P-16:0); PA(20:4(5Z,8Z,11Z,13E)+=O(15)/10:0); PA(20:4(5Z,8Z,11Z,13E)+=O(15)/12:0); PA(20:4(5Z,8Z,11Z,13E)+=O(15)/13:0); PA(20:4(5Z,8Z,11Z,13E)+=O(15)/14:0); PA(20:4(5Z,8Z,11Z,13E)+=O(15)/14:1(9Z)); PA(20:4(5Z,8Z,11Z,13E)+=O(15)/15:0); PA(20:4(5Z,8Z,11Z,13E)+=O(15)/16:0); PA(20:4(5Z,8Z,11Z,13E)+=O(15)/16:1(9Z)); PA(20:4(5Z,8Z,11Z,13E)+=O(15)/17:0); PA(20:4(5Z,8Z,11Z,13E)+=O(15)/18:0); PA(20:4(5Z,8Z,11Z,13E)+=O(15)/18:1(11Z)); PA(20:4(5Z,8Z,11Z,13E)+=O(15)/18:1(9Z)); PA(20:4(5Z,8Z,11Z,13E)+=O(15)/18:2(9Z,11Z)); PA(20:4(5Z,8Z,11Z,13E)+=O(15)/18:2(9Z,12Z)); PA(20:4(5Z,8Z,11Z,13E)+=O(15)/18:3(6Z,9Z,12Z)); PA(20:4(5Z,8Z,11Z,13E)+=O(15)/18:3(9Z,12Z,15Z)); PA(20:4(5Z,8Z,11Z,13E)+=O(15)/18:4(6Z,9Z,12Z,15Z)); PA(20:4(5Z,8Z,11Z,13E)+=O(15)/19:0); PA(20:4(5Z,8Z,11Z,13E)+=O(15)/19:2(10Z,13Z)); PA(20:4(5Z,8Z,11Z,13E)+=O(15)/20:0); PA(20:4(5Z,8Z,11Z,13E)+=O(15)/20:1(11Z)); PA(20:4(5Z,8Z,11Z,13E)+=O(15)/20:2(11Z,14Z)); PA(20:4(5Z,8Z,11Z,13E)+=O(15)/20:3(5Z,8Z,11Z)); PA(20:4(5Z,8Z,11Z,13E)+=O(15)/20:3(8Z,11Z,14Z)); PA(20:4(5Z,8Z,11Z,13E)+=O(15)/20:4(5Z,8Z,11Z,14Z)); PA(20:4(5Z,8Z,11Z,13E)+=O(15)/20:4(8Z,11Z,14Z,17Z)); PA(20:4(5Z,8Z,11Z,13E)+=O(15)/20:5(5Z,8Z,11Z,14Z,17Z)); PA(20:4(5Z,8Z,11Z,13E)+=O(15)/21:0); PA(20:4(5Z,8Z,11Z,13E)+=O(15)/22:0); PA(20:4(5Z,8Z,11Z,13E)+=O(15)/22:1(13Z)); PA(20:4(5Z,8Z,11Z,13E)+=O(15)/22:2(13Z,16Z)); PA(20:4(5Z,8Z,11Z,13E)+=O(15)/22:4(7Z,10Z,13Z,16Z)); PA(20:4(5Z,8Z,11Z,13E)+=O(15)/22:5(4Z,7Z,10Z,13Z,16Z)); PA(20:4(5Z,8Z,11Z,13E)+=O(15)/22:5(7Z,10Z,13Z,16Z,19Z)); PA(20:4(5Z,8Z,11Z,13E)+=O(15)/22:6(4Z,7Z,10Z,13Z,16Z,19Z)); PA(20:4(5Z,8Z,11Z,13E)+=O(15)/24:0); PA(20:4(5Z,8Z,11Z,13E)+=O(15)/24:1(15Z)); PA(20:4(5Z,8Z,11Z,13E)+=O(15)/2:0); PA(20:4(5Z,8Z,11Z,13E)+=O(15)/8:0); PA(20:4(5Z,8Z,11Z,13E)+=O(15)/a-13:0); PA(20:4(5Z,8Z,11Z,13E)+=O(15)/a-15:0); PA(20:4(5Z,8Z,11Z,13E)+=O(15)/a-17:0); PA(20:4(5Z,8Z,11Z,13E)+=O(15)/a-21:0); PA(20:4(5Z,8Z,11Z,13E)+=O(15)/a-25:0); PA(20:4(5Z,8Z,11Z,13E)+=O(15)/i-12:0); PA(20:4(5Z,8Z,11Z,13E)+=O(15)/i-13:0); PA(20:4(5Z,8Z,11Z,13E)+=O(15)/i-14:0); PA(20:4(5Z,8Z,11Z,13E)+=O(15)/i-15:0); PA(20:4(5Z,8Z,11Z,13E)+=O(15)/i-16:0); PA(20:4(5Z,8Z,11Z,13E)+=O(15)/i-17:0); PA(20:4(5Z,8Z,11Z,13E)+=O(15)/i-18:0); PA(20:4(5Z,8Z,11Z,13E)+=O(15)/i-19:0); PA(20:4(5Z,8Z,11Z,13E)+=O(15)/i-20:0); PA(20:4(5Z,8Z,11Z,13E)+=O(15)/i-21:0); PA(20:4(5Z,8Z,11Z,13E)+=O(15)/i-22:0); PA(20:4(5Z,8Z,11Z,13E)+=O(15)/i-24:0); PA(20:4(5Z,8Z,11Z,13E)+=O(15)/P-16:0); PA(20:4(5Z,8Z,11Z,13E)-OH(15S)/10:0); PA(20:4(5Z,8Z,11Z,13E)-OH(15S)/12:0); PA(20:4(5Z,8Z,11Z,13E)-OH(15S)/13:0); PA(20:4(5Z,8Z,11Z,13E)-OH(15S)/14:0); PA(20:4(5Z,8Z,11Z,13E)-OH(15S)/14:1(9Z)); PA(20:4(5Z,8Z,11Z,13E)-OH(15S)/15:0); PA(20:4(5Z,8Z,11Z,13E)-OH(15S)/16:0); PA(20:4(5Z,8Z,11Z,13E)-OH(15S)/16:1(9Z)); PA(20:4(5Z,8Z,11Z,13E)-OH(15S)/17:0); PA(20:4(5Z,8Z,11Z,13E)-OH(15S)/18:0); PA(20:4(5Z,8Z,11Z,13E)-OH(15S)/18:1(11Z)); PA(20:4(5Z,8Z,11Z,13E)-OH(15S)/18:1(9Z)); PA(20:4(5Z,8Z,11Z,13E)-OH(15S)/18:2(9Z,11Z)); PA(20:4(5Z,8Z,11Z,13E)-OH(15S)/18:2(9Z,12Z)); PA(20:4(5Z,8Z,11Z,13E)-OH(15S)/18:3(6Z,9Z,12Z)); PA(20:4(5Z,8Z,11Z,13E)-OH(15S)/18:3(9Z,12Z,15Z)); PA(20:4(5Z,8Z,11Z,13E)-OH(15S)/18:4(6Z,9Z,12Z,15Z)); PA(20:4(5Z,8Z,11Z,13E)-OH(15S)/19:0); PA(20:4(5Z,8Z,11Z,13E)-OH(15S)/19:2(10Z,13Z)); PA(20:4(5Z,8Z,11Z,13E)-OH(15S)/20:0); PA(20:4(5Z,8Z,11Z,13E)-OH(15S)/20:1(11Z)); PA(20:4(5Z,8Z,11Z,13E)-OH(15S)/20:2(11Z,14Z)); PA(20:4(5Z,8Z,11Z,13E)-OH(15S)/20:3(5Z,8Z,11Z)); PA(20:4(5Z,8Z,11Z,13E)-OH(15S)/20:3(8Z,11Z,14Z)); PA(20:4(5Z,8Z,11Z,13E)-OH(15S)/20:4(5Z,8Z,11Z,14Z)); PA(20:4(5Z,8Z,11Z,13E)-OH(15S)/20:4(8Z,11Z,14Z,17Z)); PA(20:4(5Z,8Z,11Z,13E)-OH(15S)/20:5(5Z,8Z,11Z,14Z,17Z)); PA(20:4(5Z,8Z,11Z,13E)-OH(15S)/21:0); PA(20:4(5Z,8Z,11Z,13E)-OH(15S)/22:0); PA(20:4(5Z,8Z,11Z,13E)-OH(15S)/22:1(13Z)); PA(20:4(5Z,8Z,11Z,13E)-OH(15S)/22:2(13Z,16Z)); PA(20:4(5Z,8Z,11Z,13E)-OH(15S)/22:4(7Z,10Z,13Z,16Z)); PA(20:4(5Z,8Z,11Z,13E)-OH(15S)/22:5(4Z,7Z,10Z,13Z,16Z)); PA(20:4(5Z,8Z,11Z,13E)-OH(15S)/22:5(7Z,10Z,13Z,16Z,19Z)); PA(20:4(5Z,8Z,11Z,13E)-OH(15S)/22:6(4Z,7Z,10Z,13Z,16Z,19Z)); PA(20:4(5Z,8Z,11Z,13E)-OH(15S)/24:0); PA(20:4(5Z,8Z,11Z,13E)-OH(15S)/24:1(15Z)); PA(20:4(5Z,8Z,11Z,13E)-OH(15S)/2:0); PA(20:4(5Z,8Z,11Z,13E)-OH(15S)/8:0); PA(20:4(5Z,8Z,11Z,13E)-OH(15S)/a-13:0); PA(20:4(5Z,8Z,11Z,13E)-OH(15S)/a-15:0); PA(20:4(5Z,8Z,11Z,13E)-OH(15S)/a-17:0); PA(20:4(5Z,8Z,11Z,13E)-OH(15S)/a-21:0); PA(20:4(5Z,8Z,11Z,13E)-OH(15S)/a-25:0); PA(20:4(5Z,8Z,11Z,13E)-OH(15S)/i-12:0); PA(20:4(5Z,8Z,11Z,13E)-OH(15S)/i-13:0); PA(20:4(5Z,8Z,11Z,13E)-OH(15S)/i-14:0); PA(20:4(5Z,8Z,11Z,13E)-OH(15S)/i-15:0); PA(20:4(5Z,8Z,11Z,13E)-OH(15S)/i-16:0); PA(20:4(5Z,8Z,11Z,13E)-OH(15S)/i-17:0); PA(20:4(5Z,8Z,11Z,13E)-OH(15S)/i-18:0); PA(20:4(5Z,8Z,11Z,13E)-OH(15S)/i-19:0); PA(20:4(5Z,8Z,11Z,13E)-OH(15S)/i-20:0); PA(20:4(5Z,8Z,11Z,13E)-OH(15S)/i-21:0); PA(20:4(5Z,8Z,11Z,13E)-OH(15S)/i-22:0); PA(20:4(5Z,8Z,11Z,13E)-OH(15S)/i-24:0); PA(20:4(5Z,8Z,11Z,13E)-OH(15S)/P-16:0); PA(20:4(5Z,8Z,11Z,14Z)-OH(16R)/10:0); PA(20:4(5Z,8Z,11Z,14Z)-OH(16R)/12:0); PA(20:4(5Z,8Z,11Z,14Z)-OH(16R)/13:0); PA(20:4(5Z,8Z,11Z,14Z)-OH(16R)/14:0); PA(20:4(5Z,8Z,11Z,14Z)-OH(16R)/14:1(9Z)); PA(20:4(5Z,8Z,11Z,14Z)-OH(16R)/15:0); PA(20:4(5Z,8Z,11Z,14Z)-OH(16R)/16:0); PA(20:4(5Z,8Z,11Z,14Z)-OH(16R)/16:1(9Z)); PA(20:4(5Z,8Z,11Z,14Z)-OH(16R)/17:0); PA(20:4(5Z,8Z,11Z,14Z)-OH(16R)/18:0); PA(20:4(5Z,8Z,11Z,14Z)-OH(16R)/18:1(11Z)); PA(20:4(5Z,8Z,11Z,14Z)-OH(16R)/18:1(9Z)); PA(20:4(5Z,8Z,11Z,14Z)-OH(16R)/18:2(9Z,11Z)); PA(20:4(5Z,8Z,11Z,14Z)-OH(16R)/18:2(9Z,12Z)); PA(20:4(5Z,8Z,11Z,14Z)-OH(16R)/18:3(6Z,9Z,12Z)); PA(20:4(5Z,8Z,11Z,14Z)-OH(16R)/18:3(9Z,12Z,15Z)); PA(20:4(5Z,8Z,11Z,14Z)-OH(16R)/18:4(6Z,9Z,12Z,15Z)); PA(20:4(5Z,8Z,11Z,14Z)-OH(16R)/19:0); PA(20:4(5Z,8Z,11Z,14Z)-OH(16R)/19:2(10Z,13Z)); PA(20:4(5Z,8Z,11Z,14Z)-OH(16R)/20:0); PA(20:4(5Z,8Z,11Z,14Z)-OH(16R)/20:1(11Z)); PA(20:4(5Z,8Z,11Z,14Z)-OH(16R)/20:2(11Z,14Z)); PA(20:4(5Z,8Z,11Z,14Z)-OH(16R)/20:3(5Z,8Z,11Z)); PA(20:4(5Z,8Z,11Z,14Z)-OH(16R)/20:3(8Z,11Z,14Z)); PA(20:4(5Z,8Z,11Z,14Z)-OH(16R)/20:4(5Z,8Z,11Z,14Z)); PA(20:4(5Z,8Z,11Z,14Z)-OH(16R)/20:4(8Z,11Z,14Z,17Z)); PA(20:4(5Z,8Z,11Z,14Z)-OH(16R)/20:5(5Z,8Z,11Z,14Z,17Z)); PA(20:4(5Z,8Z,11Z,14Z)-OH(16R)/21:0); PA(20:4(5Z,8Z,11Z,14Z)-OH(16R)/22:0); PA(20:4(5Z,8Z,11Z,14Z)-OH(16R)/22:1(13Z)); PA(20:4(5Z,8Z,11Z,14Z)-OH(16R)/22:2(13Z,16Z)); PA(20:4(5Z,8Z,11Z,14Z)-OH(16R)/22:4(7Z,10Z,13Z,16Z)); PA(20:4(5Z,8Z,11Z,14Z)-OH(16R)/22:5(4Z,7Z,10Z,13Z,16Z)); PA(20:4(5Z,8Z,11Z,14Z)-OH(16R)/22:5(7Z,10Z,13Z,16Z,19Z)); PA(20:4(5Z,8Z,11Z,14Z)-OH(16R)/22:6(4Z,7Z,10Z,13Z,16Z,19Z)); PA(20:4(5Z,8Z,11Z,14Z)-OH(16R)/24:0); PA(20:4(5Z,8Z,11Z,14Z)-OH(16R)/24:1(15Z)); PA(20:4(5Z,8Z,11Z,14Z)-OH(16R)/2:0); PA(20:4(5Z,8Z,11Z,14Z)-OH(16R)/8:0); PA(20:4(5Z,8Z,11Z,14Z)-OH(16R)/a-13:0); PA(20:4(5Z,8Z,11Z,14Z)-OH(16R)/a-15:0); PA(20:4(5Z,8Z,11Z,14Z)-OH(16R)/a-17:0); PA(20:4(5Z,8Z,11Z,14Z)-OH(16R)/a-21:0); PA(20:4(5Z,8Z,11Z,14Z)-OH(16R)/a-25:0); PA(20:4(5Z,8Z,11Z,14Z)-OH(16R)/i-12:0); PA(20:4(5Z,8Z,11Z,14Z)-OH(16R)/i-13:0); PA(20:4(5Z,8Z,11Z,14Z)-OH(16R)/i-14:0); PA(20:4(5Z,8Z,11Z,14Z)-OH(16R)/i-15:0); PA(20:4(5Z,8Z,11Z,14Z)-OH(16R)/i-16:0); PA(20:4(5Z,8Z,11Z,14Z)-OH(16R)/i-17:0); PA(20:4(5Z,8Z,11Z,14Z)-OH(16R)/i-18:0); PA(20:4(5Z,8Z,11Z,14Z)-OH(16R)/i-19:0); PA(20:4(5Z,8Z,11Z,14Z)-OH(16R)/i-20:0); PA(20:4(5Z,8Z,11Z,14Z)-OH(16R)/i-21:0); PA(20:4(5Z,8Z,11Z,14Z)-OH(16R)/i-22:0); PA(20:4(5Z,8Z,11Z,14Z)-OH(16R)/i-24:0); PA(20:4(5Z,8Z,11Z,14Z)-OH(16R)/P-16:0); PA(20:4(5Z,8Z,11Z,14Z)-OH(17)/10:0); PA(20:4(5Z,8Z,11Z,14Z)-OH(17)/12:0); PA(20:4(5Z,8Z,11Z,14Z)-OH(17)/13:0); PA(20:4(5Z,8Z,11Z,14Z)-OH(17)/14:0); PA(20:4(5Z,8Z,11Z,14Z)-OH(17)/14:1(9Z)); PA(20:4(5Z,8Z,11Z,14Z)-OH(17)/15:0); PA(20:4(5Z,8Z,11Z,14Z)-OH(17)/16:0); PA(20:4(5Z,8Z,11Z,14Z)-OH(17)/16:1(9Z)); PA(20:4(5Z,8Z,11Z,14Z)-OH(17)/17:0); PA(20:4(5Z,8Z,11Z,14Z)-OH(17)/18:0); PA(20:4(5Z,8Z,11Z,14Z)-OH(17)/18:1(11Z)); PA(20:4(5Z,8Z,11Z,14Z)-OH(17)/18:1(9Z)); PA(20:4(5Z,8Z,11Z,14Z)-OH(17)/18:2(9Z,11Z)); PA(20:4(5Z,8Z,11Z,14Z)-OH(17)/18:2(9Z,12Z)); PA(20:4(5Z,8Z,11Z,14Z)-OH(17)/18:3(6Z,9Z,12Z)); PA(20:4(5Z,8Z,11Z,14Z)-OH(17)/18:3(9Z,12Z,15Z)); PA(20:4(5Z,8Z,11Z,14Z)-OH(17)/18:4(6Z,9Z,12Z,15Z)); PA(20:4(5Z,8Z,11Z,14Z)-OH(17)/19:0); PA(20:4(5Z,8Z,11Z,14Z)-OH(17)/19:2(10Z,13Z)); PA(20:4(5Z,8Z,11Z,14Z)-OH(17)/20:0); PA(20:4(5Z,8Z,11Z,14Z)-OH(17)/20:1(11Z)); PA(20:4(5Z,8Z,11Z,14Z)-OH(17)/20:2(11Z,14Z)); PA(20:4(5Z,8Z,11Z,14Z)-OH(17)/20:3(5Z,8Z,11Z)); PA(20:4(5Z,8Z,11Z,14Z)-OH(17)/20:3(8Z,11Z,14Z)); PA(20:4(5Z,8Z,11Z,14Z)-OH(17)/20:4(5Z,8Z,11Z,14Z)); PA(20:4(5Z,8Z,11Z,14Z)-OH(17)/20:4(8Z,11Z,14Z,17Z)); PA(20:4(5Z,8Z,11Z,14Z)-OH(17)/20:5(5Z,8Z,11Z,14Z,17Z)); PA(20:4(5Z,8Z,11Z,14Z)-OH(17)/21:0); PA(20:4(5Z,8Z,11Z,14Z)-OH(17)/22:0); PA(20:4(5Z,8Z,11Z,14Z)-OH(17)/22:1(13Z)); PA(20:4(5Z,8Z,11Z,14Z)-OH(17)/22:2(13Z,16Z)); PA(20:4(5Z,8Z,11Z,14Z)-OH(17)/22:4(7Z,10Z,13Z,16Z)); PA(20:4(5Z,8Z,11Z,14Z)-OH(17)/22:5(4Z,7Z,10Z,13Z,16Z)); PA(20:4(5Z,8Z,11Z,14Z)-OH(17)/22:5(7Z,10Z,13Z,16Z,19Z)); PA(20:4(5Z,8Z,11Z,14Z)-OH(17)/22:6(4Z,7Z,10Z,13Z,16Z,19Z)); PA(20:4(5Z,8Z,11Z,14Z)-OH(17)/24:0); PA(20:4(5Z,8Z,11Z,14Z)-OH(17)/24:1(15Z)); PA(20:4(5Z,8Z,11Z,14Z)-OH(17)/2:0); PA(20:4(5Z,8Z,11Z,14Z)-OH(17)/8:0); PA(20:4(5Z,8Z,11Z,14Z)-OH(17)/a-13:0); PA(20:4(5Z,8Z,11Z,14Z)-OH(17)/a-15:0); PA(20:4(5Z,8Z,11Z,14Z)-OH(17)/a-17:0); PA(20:4(5Z,8Z,11Z,14Z)-OH(17)/a-21:0); PA(20:4(5Z,8Z,11Z,14Z)-OH(17)/a-25:0); PA(20:4(5Z,8Z,11Z,14Z)-OH(17)/i-12:0); PA(20:4(5Z,8Z,11Z,14Z)-OH(17)/i-13:0); PA(20:4(5Z,8Z,11Z,14Z)-OH(17)/i-14:0); PA(20:4(5Z,8Z,11Z,14Z)-OH(17)/i-15:0); PA(20:4(5Z,8Z,11Z,14Z)-OH(17)/i-16:0); PA(20:4(5Z,8Z,11Z,14Z)-OH(17)/i-17:0); PA(20:4(5Z,8Z,11Z,14Z)-OH(17)/i-18:0); PA(20:4(5Z,8Z,11Z,14Z)-OH(17)/i-19:0); PA(20:4(5Z,8Z,11Z,14Z)-OH(17)/i-20:0); PA(20:4(5Z,8Z,11Z,14Z)-OH(17)/i-21:0); PA(20:4(5Z,8Z,11Z,14Z)-OH(17)/i-22:0); PA(20:4(5Z,8Z,11Z,14Z)-OH(17)/i-24:0); PA(20:4(5Z,8Z,11Z,14Z)-OH(17)/P-16:0); PA(20:4(5Z,8Z,11Z,14Z)-OH(18R)/10:0); PA(20:4(5Z,8Z,11Z,14Z)-OH(18R)/12:0); PA(20:4(5Z,8Z,11Z,14Z)-OH(18R)/13:0); PA(20:4(5Z,8Z,11Z,14Z)-OH(18R)/14:0); PA(20:4(5Z,8Z,11Z,14Z)-OH(18R)/14:1(9Z)); PA(20:4(5Z,8Z,11Z,14Z)-OH(18R)/15:0); PA(20:4(5Z,8Z,11Z,14Z)-OH(18R)/16:0); PA(20:4(5Z,8Z,11Z,14Z)-OH(18R)/16:1(9Z)); PA(20:4(5Z,8Z,11Z,14Z)-OH(18R)/17:0); PA(20:4(5Z,8Z,11Z,14Z)-OH(18R)/18:0); PA(20:4(5Z,8Z,11Z,14Z)-OH(18R)/18:1(11Z)); PA(20:4(5Z,8Z,11Z,14Z)-OH(18R)/18:1(9Z)); PA(20:4(5Z,8Z,11Z,14Z)-OH(18R)/18:2(9Z,11Z)); PA(20:4(5Z,8Z,11Z,14Z)-OH(18R)/18:2(9Z,12Z)); PA(20:4(5Z,8Z,11Z,14Z)-OH(18R)/18:3(6Z,9Z,12Z)); PA(20:4(5Z,8Z,11Z,14Z)-OH(18R)/18:3(9Z,12Z,15Z)); PA(20:4(5Z,8Z,11Z,14Z)-OH(18R)/18:4(6Z,9Z,12Z,15Z)); PA(20:4(5Z,8Z,11Z,14Z)-OH(18R)/19:0); PA(20:4(5Z,8Z,11Z,14Z)-OH(18R)/19:2(10Z,13Z)); PA(20:4(5Z,8Z,11Z,14Z)-OH(18R)/20:0); PA(20:4(5Z,8Z,11Z,14Z)-OH(18R)/20:1(11Z)); PA(20:4(5Z,8Z,11Z,14Z)-OH(18R)/20:2(11Z,14Z)); PA(20:4(5Z,8Z,11Z,14Z)-OH(18R)/20:3(5Z,8Z,11Z)); PA(20:4(5Z,8Z,11Z,14Z)-OH(18R)/20:3(8Z,11Z,14Z)); PA(20:4(5Z,8Z,11Z,14Z)-OH(18R)/20:4(5Z,8Z,11Z,14Z)); PA(20:4(5Z,8Z,11Z,14Z)-OH(18R)/20:4(8Z,11Z,14Z,17Z)); PA(20:4(5Z,8Z,11Z,14Z)-OH(18R)/20:5(5Z,8Z,11Z,14Z,17Z)); PA(20:4(5Z,8Z,11Z,14Z)-OH(18R)/21:0); PA(20:4(5Z,8Z,11Z,14Z)-OH(18R)/22:0); PA(20:4(5Z,8Z,11Z,14Z)-OH(18R)/22:1(13Z)); PA(20:4(5Z,8Z,11Z,14Z)-OH(18R)/22:2(13Z,16Z)); PA(20:4(5Z,8Z,11Z,14Z)-OH(18R)/22:4(7Z,10Z,13Z,16Z)); PA(20:4(5Z,8Z,11Z,14Z)-OH(18R)/22:5(4Z,7Z,10Z,13Z,16Z)); PA(20:4(5Z,8Z,11Z,14Z)-OH(18R)/22:5(7Z,10Z,13Z,16Z,19Z)); PA(20:4(5Z,8Z,11Z,14Z)-OH(18R)/22:6(4Z,7Z,10Z,13Z,16Z,19Z)); PA(20:4(5Z,8Z,11Z,14Z)-OH(18R)/24:0); PA(20:4(5Z,8Z,11Z,14Z)-OH(18R)/24:1(15Z)); PA(20:4(5Z,8Z,11Z,14Z)-OH(18R)/2:0); PA(20:4(5Z,8Z,11Z,14Z)-OH(18R)/8:0); PA(20:4(5Z,8Z,11Z,14Z)-OH(18R)/a-13:0); PA(20:4(5Z,8Z,11Z,14Z)-OH(18R)/a-15:0); PA(20:4(5Z,8Z,11Z,14Z)-OH(18R)/a-17:0); PA(20:4(5Z,8Z,11Z,14Z)-OH(18R)/a-21:0); PA(20:4(5Z,8Z,11Z,14Z)-OH(18R)/a-25:0); PA(20:4(5Z,8Z,11Z,14Z)-OH(18R)/i-12:0); PA(20:4(5Z,8Z,11Z,14Z)-OH(18R)/i-13:0); PA(20:4(5Z,8Z,11Z,14Z)-OH(18R)/i-14:0); PA(20:4(5Z,8Z,11Z,14Z)-OH(18R)/i-15:0); PA(20:4(5Z,8Z,11Z,14Z)-OH(18R)/i-16:0); PA(20:4(5Z,8Z,11Z,14Z)-OH(18R)/i-17:0); PA(20:4(5Z,8Z,11Z,14Z)-OH(18R)/i-18:0); PA(20:4(5Z,8Z,11Z,14Z)-OH(18R)/i-19:0); PA(20:4(5Z,8Z,11Z,14Z)-OH(18R)/i-20:0); PA(20:4(5Z,8Z,11Z,14Z)-OH(18R)/i-21:0); PA(20:4(5Z,8Z,11Z,14Z)-OH(18R)/i-22:0); PA(20:4(5Z,8Z,11Z,14Z)-OH(18R)/i-24:0); PA(20:4(5Z,8Z,11Z,14Z)-OH(18R)/P-16:0); PA(20:4(5Z,8Z,11Z,14Z)-OH(19S)/10:0); PA(20:4(5Z,8Z,11Z,14Z)-OH(19S)/12:0); PA(20:4(5Z,8Z,11Z,14Z)-OH(19S)/13:0); PA(20:4(5Z,8Z,11Z,14Z)-OH(19S)/14:0); PA(20:4(5Z,8Z,11Z,14Z)-OH(19S)/14:1(9Z)); PA(20:4(5Z,8Z,11Z,14Z)-OH(19S)/15:0); PA(20:4(5Z,8Z,11Z,14Z)-OH(19S)/16:0); PA(20:4(5Z,8Z,11Z,14Z)-OH(19S)/16:1(9Z)); PA(20:4(5Z,8Z,11Z,14Z)-OH(19S)/17:0); PA(20:4(5Z,8Z,11Z,14Z)-OH(19S)/18:0); PA(20:4(5Z,8Z,11Z,14Z)-OH(19S)/18:1(11Z)); PA(20:4(5Z,8Z,11Z,14Z)-OH(19S)/18:1(9Z)); PA(20:4(5Z,8Z,11Z,14Z)-OH(19S)/18:2(9Z,11Z)); PA(20:4(5Z,8Z,11Z,14Z)-OH(19S)/18:2(9Z,12Z)); PA(20:4(5Z,8Z,11Z,14Z)-OH(19S)/18:3(6Z,9Z,12Z)); PA(20:4(5Z,8Z,11Z,14Z)-OH(19S)/18:3(9Z,12Z,15Z)); PA(20:4(5Z,8Z,11Z,14Z)-OH(19S)/18:4(6Z,9Z,12Z,15Z)); PA(20:4(5Z,8Z,11Z,14Z)-OH(19S)/19:0); PA(20:4(5Z,8Z,11Z,14Z)-OH(19S)/19:2(10Z,13Z)); PA(20:4(5Z,8Z,11Z,14Z)-OH(19S)/20:0); PA(20:4(5Z,8Z,11Z,14Z)-OH(19S)/20:1(11Z)); PA(20:4(5Z,8Z,11Z,14Z)-OH(19S)/20:2(11Z,14Z)); PA(20:4(5Z,8Z,11Z,14Z)-OH(19S)/20:3(5Z,8Z,11Z)); PA(20:4(5Z,8Z,11Z,14Z)-OH(19S)/20:3(8Z,11Z,14Z)); PA(20:4(5Z,8Z,11Z,14Z)-OH(19S)/20:4(5Z,8Z,11Z,14Z)); PA(20:4(5Z,8Z,11Z,14Z)-OH(19S)/20:4(8Z,11Z,14Z,17Z)); PA(20:4(5Z,8Z,11Z,14Z)-OH(19S)/20:5(5Z,8Z,11Z,14Z,17Z)); PA(20:4(5Z,8Z,11Z,14Z)-OH(19S)/21:0); PA(20:4(5Z,8Z,11Z,14Z)-OH(19S)/22:0); PA(20:4(5Z,8Z,11Z,14Z)-OH(19S)/22:1(13Z)); PA(20:4(5Z,8Z,11Z,14Z)-OH(19S)/22:2(13Z,16Z)); PA(20:4(5Z,8Z,11Z,14Z)-OH(19S)/22:4(7Z,10Z,13Z,16Z)); PA(20:4(5Z,8Z,11Z,14Z)-OH(19S)/22:5(4Z,7Z,10Z,13Z,16Z)); PA(20:4(5Z,8Z,11Z,14Z)-OH(19S)/22:5(7Z,10Z,13Z,16Z,19Z)); PA(20:4(5Z,8Z,11Z,14Z)-OH(19S)/22:6(4Z,7Z,10Z,13Z,16Z,19Z)); PA(20:4(5Z,8Z,11Z,14Z)-OH(19S)/24:0); PA(20:4(5Z,8Z,11Z,14Z)-OH(19S)/24:1(15Z)); PA(20:4(5Z,8Z,11Z,14Z)-OH(19S)/2:0); PA(20:4(5Z,8Z,11Z,14Z)-OH(19S)/8:0); PA(20:4(5Z,8Z,11Z,14Z)-OH(19S)/a-13:0); PA(20:4(5Z,8Z,11Z,14Z)-OH(19S)/a-15:0); PA(20:4(5Z,8Z,11Z,14Z)-OH(19S)/a-17:0); PA(20:4(5Z,8Z,11Z,14Z)-OH(19S)/a-21:0); PA(20:4(5Z,8Z,11Z,14Z)-OH(19S)/a-25:0); PA(20:4(5Z,8Z,11Z,14Z)-OH(19S)/i-12:0); PA(20:4(5Z,8Z,11Z,14Z)-OH(19S)/i-13:0); PA(20:4(5Z,8Z,11Z,14Z)-OH(19S)/i-14:0); PA(20:4(5Z,8Z,11Z,14Z)-OH(19S)/i-15:0); PA(20:4(5Z,8Z,11Z,14Z)-OH(19S)/i-16:0); PA(20:4(5Z,8Z,11Z,14Z)-OH(19S)/i-17:0); PA(20:4(5Z,8Z,11Z,14Z)-OH(19S)/i-18:0); PA(20:4(5Z,8Z,11Z,14Z)-OH(19S)/i-19:0); PA(20:4(5Z,8Z,11Z,14Z)-OH(19S)/i-20:0); PA(20:4(5Z,8Z,11Z,14Z)-OH(19S)/i-21:0); PA(20:4(5Z,8Z,11Z,14Z)-OH(19S)/i-22:0); PA(20:4(5Z,8Z,11Z,14Z)-OH(19S)/i-24:0); PA(20:4(5Z,8Z,11Z,14Z)-OH(19S)/P-16:0); PA(20:4(5Z,8Z,11Z,14Z)-OH(20)/10:0); PA(20:4(5Z,8Z,11Z,14Z)-OH(20)/12:0); PA(20:4(5Z,8Z,11Z,14Z)-OH(20)/13:0); PA(20:4(5Z,8Z,11Z,14Z)-OH(20)/14:0); PA(20:4(5Z,8Z,11Z,14Z)-OH(20)/14:1(9Z)); PA(20:4(5Z,8Z,11Z,14Z)-OH(20)/15:0); PA(20:4(5Z,8Z,11Z,14Z)-OH(20)/16:0); PA(20:4(5Z,8Z,11Z,14Z)-OH(20)/16:1(9Z)); PA(20:4(5Z,8Z,11Z,14Z)-OH(20)/17:0); PA(20:4(5Z,8Z,11Z,14Z)-OH(20)/18:0); PA(20:4(5Z,8Z,11Z,14Z)-OH(20)/18:1(11Z)); PA(20:4(5Z,8Z,11Z,14Z)-OH(20)/18:1(9Z)); PA(20:4(5Z,8Z,11Z,14Z)-OH(20)/18:2(9Z,11Z)); PA(20:4(5Z,8Z,11Z,14Z)-OH(20)/18:2(9Z,12Z)); PA(20:4(5Z,8Z,11Z,14Z)-OH(20)/18:3(6Z,9Z,12Z)); PA(20:4(5Z,8Z,11Z,14Z)-OH(20)/18:3(9Z,12Z,15Z)); PA(20:4(5Z,8Z,11Z,14Z)-OH(20)/18:4(6Z,9Z,12Z,15Z)); PA(20:4(5Z,8Z,11Z,14Z)-OH(20)/19:0); PA(20:4(5Z,8Z,11Z,14Z)-OH(20)/19:2(10Z,13Z)); PA(20:4(5Z,8Z,11Z,14Z)-OH(20)/20:0); PA(20:4(5Z,8Z,11Z,14Z)-OH(20)/20:1(11Z)); PA(20:4(5Z,8Z,11Z,14Z)-OH(20)/20:2(11Z,14Z)); PA(20:4(5Z,8Z,11Z,14Z)-OH(20)/20:3(5Z,8Z,11Z)); PA(20:4(5Z,8Z,11Z,14Z)-OH(20)/20:3(8Z,11Z,14Z)); PA(20:4(5Z,8Z,11Z,14Z)-OH(20)/20:4(5Z,8Z,11Z,14Z)); PA(20:4(5Z,8Z,11Z,14Z)-OH(20)/20:4(8Z,11Z,14Z,17Z)); PA(20:4(5Z,8Z,11Z,14Z)-OH(20)/20:5(5Z,8Z,11Z,14Z,17Z)); PA(20:4(5Z,8Z,11Z,14Z)-OH(20)/21:0); PA(20:4(5Z,8Z,11Z,14Z)-OH(20)/22:0); PA(20:4(5Z,8Z,11Z,14Z)-OH(20)/22:1(13Z)); PA(20:4(5Z,8Z,11Z,14Z)-OH(20)/22:2(13Z,16Z)); PA(20:4(5Z,8Z,11Z,14Z)-OH(20)/22:4(7Z,10Z,13Z,16Z)); PA(20:4(5Z,8Z,11Z,14Z)-OH(20)/22:5(4Z,7Z,10Z,13Z,16Z)); PA(20:4(5Z,8Z,11Z,14Z)-OH(20)/22:5(7Z,10Z,13Z,16Z,19Z)); PA(20:4(5Z,8Z,11Z,14Z)-OH(20)/22:6(4Z,7Z,10Z,13Z,16Z,19Z)); PA(20:4(5Z,8Z,11Z,14Z)-OH(20)/24:0); PA(20:4(5Z,8Z,11Z,14Z)-OH(20)/24:1(15Z)); PA(20:4(5Z,8Z,11Z,14Z)-OH(20)/2:0); PA(20:4(5Z,8Z,11Z,14Z)-OH(20)/8:0); PA(20:4(5Z,8Z,11Z,14Z)-OH(20)/a-13:0); PA(20:4(5Z,8Z,11Z,14Z)-OH(20)/a-15:0); PA(20:4(5Z,8Z,11Z,14Z)-OH(20)/a-17:0); PA(20:4(5Z,8Z,11Z,14Z)-OH(20)/a-21:0); PA(20:4(5Z,8Z,11Z,14Z)-OH(20)/a-25:0); PA(20:4(5Z,8Z,11Z,14Z)-OH(20)/i-12:0); PA(20:4(5Z,8Z,11Z,14Z)-OH(20)/i-13:0); PA(20:4(5Z,8Z,11Z,14Z)-OH(20)/i-14:0); PA(20:4(5Z,8Z,11Z,14Z)-OH(20)/i-15:0); PA(20:4(5Z,8Z,11Z,14Z)-OH(20)/i-16:0); PA(20:4(5Z,8Z,11Z,14Z)-OH(20)/i-17:0); PA(20:4(5Z,8Z,11Z,14Z)-OH(20)/i-18:0); PA(20:4(5Z,8Z,11Z,14Z)-OH(20)/i-19:0); PA(20:4(5Z,8Z,11Z,14Z)-OH(20)/i-20:0); PA(20:4(5Z,8Z,11Z,14Z)-OH(20)/i-21:0); PA(20:4(5Z,8Z,11Z,14Z)-OH(20)/i-22:0); PA(20:4(5Z,8Z,11Z,14Z)-OH(20)/i-24:0); PA(20:4(5Z,8Z,11Z,14Z)-OH(20)/P-16:0); PA(20:4(5Z,8Z,11Z,14Z)/14:0); PA(20:4(5Z,8Z,11Z,14Z)/14:1(9Z)); PA(20:4(5Z,8Z,11Z,14Z)/15:0); PA(20:4(5Z,8Z,11Z,14Z)/16:0); PA(20:4(5Z,8Z,11Z,14Z)/16:1(9Z)); PA(20:4(5Z,8Z,11Z,14Z)/18:0); PA(20:4(5Z,8Z,11Z,14Z)/18:1(11Z)); PA(20:4(5Z,8Z,11Z,14Z)/18:1(12Z)-2OH(9,10)); PA(20:4(5Z,8Z,11Z,14Z)/18:1(12Z)-O(9S,10R)); PA(20:4(5Z,8Z,11Z,14Z)/18:1(9Z)); PA(20:4(5Z,8Z,11Z,14Z)/18:1(9Z)-O(12,13)); PA(20:4(5Z,8Z,11Z,14Z)/18:2(10E,12Z)+=O(9)); PA(20:4(5Z,8Z,11Z,14Z)/18:2(9Z,11E)+=O(13)); PA(20:4(5Z,8Z,11Z,14Z)/18:2(9Z,12Z)); PA(20:4(5Z,8Z,11Z,14Z)/18:3(10,12,15)-OH(9)); PA(20:4(5Z,8Z,11Z,14Z)/18:3(6Z,9Z,12Z)); PA(20:4(5Z,8Z,11Z,14Z)/18:3(9,11,15)-OH(13)); PA(20:4(5Z,8Z,11Z,14Z)/18:3(9Z,12Z,15Z)); PA(20:4(5Z,8Z,11Z,14Z)/18:4(6Z,9Z,12Z,15Z)); PA(20:4(5Z,8Z,11Z,14Z)/20:0); PA(20:4(5Z,8Z,11Z,14Z)/20:1(11Z)); PA(20:4(5Z,8Z,11Z,14Z)/20:2(11Z,14Z)); PA(20:4(5Z,8Z,11Z,14Z)/20:3(5Z,11Z,14Z)-O(8,9)); PA(20:4(5Z,8Z,11Z,14Z)/20:3(5Z,8Z,11Z)); PA(20:4(5Z,8Z,11Z,14Z)/20:3(5Z,8Z,11Z)-O(14R,15S)); PA(20:4(5Z,8Z,11Z,14Z)/20:3(5Z,8Z,14Z)-O(11S,12R)); PA(20:4(5Z,8Z,11Z,14Z)/20:3(6,8,11)-OH(5)); PA(20:4(5Z,8Z,11Z,14Z)/20:3(8Z,11Z,14Z)); PA(20:4(5Z,8Z,11Z,14Z)/20:3(8Z,11Z,14Z)-2OH(5,6)); PA(20:4(5Z,8Z,11Z,14Z)/20:3(8Z,11Z,14Z)-O(5,6)); PA(20:4(5Z,8Z,11Z,14Z)/20:4(5E,8Z,12Z,14Z)-OH(11R)); PA(20:4(5Z,8Z,11Z,14Z)/20:4(5Z,7E,11Z,14Z)-OH(9)); PA(20:4(5Z,8Z,11Z,14Z)/20:4(5Z,8Z,10E,14Z)-OH(12S)); PA(20:4(5Z,8Z,11Z,14Z)/20:4(5Z,8Z,11Z,13E)+=O(15)); PA(20:4(5Z,8Z,11Z,14Z)/20:4(5Z,8Z,11Z,13E)-OH(15S)); PA(20:4(5Z,8Z,11Z,14Z)/20:4(5Z,8Z,11Z,14Z)); PA(20:4(5Z,8Z,11Z,14Z)/20:4(5Z,8Z,11Z,14Z)-OH(16R)); PA(20:4(5Z,8Z,11Z,14Z)/20:4(5Z,8Z,11Z,14Z)-OH(17)); PA(20:4(5Z,8Z,11Z,14Z)/20:4(5Z,8Z,11Z,14Z)-OH(18R)); PA(20:4(5Z,8Z,11Z,14Z)/20:4(5Z,8Z,11Z,14Z)-OH(19S)); PA(20:4(5Z,8Z,11Z,14Z)/20:4(5Z,8Z,11Z,14Z)-OH(20)); PA(20:4(5Z,8Z,11Z,14Z)/20:4(6E,8Z,11Z,13E)-2OH(5S,15S)); PA(20:4(5Z,8Z,11Z,14Z)/20:4(6E,8Z,11Z,14Z)+=O(5)); PA(20:4(5Z,8Z,11Z,14Z)/20:4(6E,8Z,11Z,14Z)-OH(5S)); PA(20:4(5Z,8Z,11Z,14Z)/20:4(6Z,8E,10E,14Z)-2OH(5S,12R)); PA(20:4(5Z,8Z,11Z,14Z)/20:4(7E,9E,11Z,13E)-3OH(5S,6R,15S)); PA(20:4(5Z,8Z,11Z,14Z)/20:4(8Z,11Z,14Z,17Z)); PA(20:4(5Z,8Z,11Z,14Z)/20:4(8Z,11Z,14Z,17Z)-2OH(5S,6R)); PA(20:4(5Z,8Z,11Z,14Z)/20:5(5Z,8Z,10E,14Z,17Z)-OH(12)); PA(20:4(5Z,8Z,11Z,14Z)/20:5(5Z,8Z,11Z,14Z,16E)-OH(18)); PA(20:4(5Z,8Z,11Z,14Z)/20:5(5Z,8Z,11Z,14Z,16E)-OH(18R)); PA(20:4(5Z,8Z,11Z,14Z)/20:5(5Z,8Z,11Z,14Z,17Z)); PA(20:4(5Z,8Z,11Z,14Z)/20:5(6E,8Z,11Z,14Z,17Z)-OH(5)); PA(20:4(5Z,8Z,11Z,14Z)/20:5(7Z,9Z,11E,13E,17Z)-3OH(5,6,15)); PA(20:4(5Z,8Z,11Z,14Z)/22:0); PA(20:4(5Z,8Z,11Z,14Z)/22:1(13Z)); PA(20:4(5Z,8Z,11Z,14Z)/22:2(13Z,16Z)); PA(20:4(5Z,8Z,11Z,14Z)/22:4(7Z,10Z,13Z,16Z)); PA(20:4(5Z,8Z,11Z,14Z)/22:5(4Z,7Z,10Z,13Z,16Z)); PA(20:4(5Z,8Z,11Z,14Z)/22:5(4Z,7Z,10Z,13Z,19Z)-O(16,17)); PA(20:4(5Z,8Z,11Z,14Z)/22:5(7Z,10Z,13Z,16Z,19Z)); PA(20:4(5Z,8Z,11Z,14Z)/22:6(4Z,7Z,10Z,12E,16Z,19Z)-OH(14)); PA(20:4(5Z,8Z,11Z,14Z)/22:6(4Z,7Z,10Z,13E,15E,19Z)-OH(17)); PA(20:4(5Z,8Z,11Z,14Z)/22:6(4Z,7Z,10Z,13Z,16Z,19Z)); PA(20:4(5Z,8Z,11Z,14Z)/22:6(4Z,7Z,11E,13Z,15E,19Z)-2OH(10S,17)); PA(20:4(5Z,8Z,11Z,14Z)/22:6(4Z,8Z,10Z,13Z,16Z,19Z)-OH(7)); PA(20:4(5Z,8Z,11Z,14Z)/22:6(5Z,7Z,10Z,13Z,16Z,19Z)-OH(4)); PA(20:4(5Z,8Z,11Z,14Z)/22:6(5Z,8E,10Z,13Z,15E,19Z)-2OH(7S, 17S)); PA(20:4(5Z,8Z,11Z,14Z)/24:0); PA(20:4(5Z,8Z,11Z,14Z)/24:1(15Z)); PA(20:4(5Z,8Z,11Z,14Z)/5-iso PGF2VI); PA(20:4(5Z,8Z,11Z,14Z)/6 keto-PGF1alpha); PA(20:4(5Z,8Z,11Z,14Z)/LTE4); PA(20:4(5Z,8Z,11Z,14Z)/PGD1); PA(20:4(5Z,8Z,11Z,14Z)/PGD2); PA(20:4(5Z,8Z,11Z,14Z)/PGE1); PA(20:4(5Z,8Z,11Z,14Z)/PGE2); PA(20:4(5Z,8Z,11Z,14Z)/PGF1alpha); PA(20:4(5Z,8Z,11Z,14Z)/PGF2alpha); PA(20:4(5Z,8Z,11Z,14Z)/PGJ2); PA(20:4(5Z,8Z,11Z,14Z)/TXB2); PA(20:4(6E,8Z,11Z,13E)-2OH(5S,15S)/10:0); PA(20:4(6E,8Z,11Z,13E)-2OH(5S,15S)/12:0); PA(20:4(6E,8Z,11Z,13E)-2OH(5S,15S)/13:0)